A KEGG organism pathway
Organism: Haliaeetus leucocephalus (bald eagle) (Eukaryotes > Animals > Birds > Accipitriformes)
Derived from the reference map by orthology, which does not show that the pathway is active here.
Only part of this genome's gene assignments is listed here. (part 6 of 13)

## Reaction sequence 89
5. From the product of step 3: 3-Methylbutanoyl-CoA <=> 3-Methylcrotonyl-CoA. 3-Methylbutanoyl-CoA + FAD <=> 3-Methylcrotonyl-CoA + FADH2 (R04095, EC 1.3.8.4, 1.3.8.7). Catalysed by acyl-CoA dehydrogenase: ACADM; isovaleryl-CoA dehydrogenase: IVD (104829884).
6. 3-Methylcrotonyl-CoA <=> 3-Methylglutaconyl-CoA. ATP + 3-Methylcrotonyl-CoA + HCO3- <=> ADP + Orthophosphate + 3-Methylglutaconyl-CoA (R04138, EC 6.4.1.4). Catalysed by 3-methylcrotonyl-CoA carboxylase alpha subunit: MCCC1 (104835123); 3-methylcrotonyl-CoA carboxylase beta subunit: 104828069, MCCC2 (104838384).
7. 3-Methylglutaconyl-CoA <=> (S)-3-Hydroxy-3-methylglutaryl-CoA. (S)-3-Hydroxy-3-methylglutaryl-CoA <=> 3-Methylglutaconyl-CoA + H2O (R02085, EC 4.2.1.18). Catalysed by methylglutaconyl-CoA hydratase: AUH (104832517).
8. (S)-3-Hydroxy-3-methylglutaryl-CoA <=> Acetoacetate. (S)-3-Hydroxy-3-methylglutaryl-CoA <=> Acetyl-CoA + Acetoacetate (R01360, EC 4.1.3.4). Catalysed by hydroxymethylglutaryl-CoA lyase: HMGCLL1 (104831052), HMGCL (104837159).

## Reaction sequence 90 (genes listed for only part of it)
1. 1-Phosphatidyl-D-myo-inositol <=> (GlcNAc)1 (Ino-P)1. UDP-N-acetyl-D-glucosamine + 1-Phosphatidyl-D-myo-inositol <=> UDP + G00143 (R05916, EC 2.4.1.198). Catalysed by phosphatidylinositol N-acetylglucosaminyltransferase subunit A: PIGA (104840550); phosphatidylinositol N-acetylglucosaminyltransferase subunit H: PIGH (104835973); phosphatidylinositol N-acetylglucosaminyltransferase subunit C: PIGC (104840383); phosphatidylinositol N-acetylglucosaminyltransferase subunit Q: PIGQ (104830382); phosphatidylinositol N-acetylglucosaminyltransferase subunit P: PIGP (104839810); dolichol phosphate-mannose biosynthesis regulatory protein: DPM2 (104833950); phosphatidylinositol N-acetylglucosaminyltransferase subunit Y: PIGY (104843295).
2. (GlcNAc)1 (Ino-P)1 <=> (GlcN)1 (Ino-P)1. G00143 + H2O <=> G00144 + Acetate (R05917, EC 3.5.1.89). Catalysed by N-acetylglucosaminylphosphatidylinositol deacetylase: PIGL (104835777).
3. (GlcN)1 (Ino-P)1 <=> (GlcN)1 (Ino(acyl)-P)1. Reaction R05918.
4. (GlcN)1 (Ino(acyl)-P)1 <=> (GlcN)1 (Ino(acyl)-P)1 (Man)1. Dolichyl phosphate D-mannose + G00145 <=> Dolichyl phosphate + G00146 (R05919, EC 2.4.1.-). Catalysed by GPI mannosyltransferase 1 subunit M: PIGM (104828722); GPI mannosyltransferase 1 subunit X: PIGX (104827929).
5. (GlcN)1 (Ino(acyl)-P)1 (Man)1 <=> (GlcN)1 (Ino(acyl)-P)1 (Man)2. G00146 + Dolichyl phosphate D-mannose <=> G13128 + Dolichyl phosphate (R12350, EC 2.4.1.-). Catalysed by GPI mannosyltransferase 2: PIGV (104837189).
6. (GlcN)1 (Ino(acyl)-P)1 (Man)2 <=> (GlcN)1 (Ino(acyl)-P)1 (Man)2 (EtN)1 (P)1. G13128 + Phosphatidylethanolamine <=> G00148 + 1,2-Diacyl-sn-glycerol (R12351, EC 2.7.-.-). Catalysed by GPI ethanolamine phosphate transferase 1: PIGN (104843194).
7. (GlcN)1 (Ino(acyl)-P)1 (Man)2 (EtN)1 (P)1 <=> (GlcN)1 (Ino(acyl)-P)1 (Man)3 (EtN)1 (P)1. Dolichyl phosphate D-mannose + G00148 <=> Dolichyl phosphate + G00149 (R05922, EC 2.4.1.-). Catalysed by GPI mannosyltransferase 3: PIGB (104834717).
8. (GlcN)1 (Ino(acyl)-P)1 (Man)3 (EtN)1 (P)1 <=> (GlcN)1 (Ino(acyl)-P)1 (Man)3 (EtN)2 (P)2. Phosphatidylethanolamine + G00149 <=> 1,2-Diacyl-sn-glycerol + G13044 (R08107, EC 2.7.-.-). Catalysed by GPI ethanolamine phosphate transferase 2/3 subunit F: PIGF (104837398); GPI ethanolamine phosphate transferase 3 subunit O: PIGO (104829769).
9. (GlcN)1 (Ino(acyl)-P)1 (Man)3 (EtN)2 (P)2 <=> (GlcN)1 (Ino(acyl)-P)1 (Man)3 (EtN)3 (P)3. Phosphatidylethanolamine + G13044 <=> 1,2-Diacyl-sn-glycerol + G13152 (R12702, EC 2.7.-.-). Catalysed by GPI ethanolamine phosphate transferase 2/3 subunit F: PIGF; ethanolamine phosphate transferase 2 subunit G: PIGG (104830850).

## Reaction sequence 91 (genes listed for only part of it)
1. L-Tryptophan <=> L-Formylkynurenine. Reaction R00678 (TDO2, 104828800), as in step 1 of reaction sequence 18.
2. L-Formylkynurenine <=> L-Kynurenine. Reaction R01959 (AFMID), as in step 2 of reaction sequence 18.
3. L-Kynurenine <=> 3-Hydroxy-L-kynurenine. Reaction R01960 (KMO), as in step 3 of reaction sequence 18.
4. 3-Hydroxy-L-kynurenine <=> 3-Hydroxyanthranilate. Reaction R02668 (KYNU), as in step 4 of reaction sequence 18.
5. 3-Hydroxyanthranilate <=> 2-Amino-3-carboxymuconate semialdehyde. Reaction R02665 (HAAO), as in step 5 of reaction sequence 18.
6. 2-Amino-3-carboxymuconate semialdehyde <=> Quinolinate. Quinolinate + H2O <=> 2-Amino-3-carboxymuconate semialdehyde (R04293). Non-enzymatic.
7. Quinolinate <=> Nicotinate D-ribonucleotide. Reaction R03348.
8. Nicotinate D-ribonucleotide <=> Deamino-NAD+. ATP + Nicotinate D-ribonucleotide <=> Diphosphate + Deamino-NAD+ (R03005, EC 2.7.7.1, 2.7.7.18). Catalysed by nicotinamide mononucleotide adenylyltransferase: NMNAT3 (104832212), NMNAT1 (104837911), NMNAT2 (104840053).
9. Deamino-NAD+ <=> NAD+. ATP + Deamino-NAD+ + L-Glutamine + H2O <=> AMP + Diphosphate + NAD+ + L-Glutamate (R00257, EC 6.3.5.1). Catalysed by NAD+ synthase (glutamine-hydrolysing): NADSYN1 (104829571).

## Reaction sequence 92
1. L-Glutamine <=> Carbamoyl phosphate. 2 ATP + L-Glutamine + HCO3- + H2O <=> 2 ADP + Orthophosphate + L-Glutamate + Carbamoyl phosphate (R00575, EC 6.3.5.5). Catalysed by carbamoyl-phosphate synthase / aspartate carbamoyltransferase / dihydroorotase: CAD (104830758).
2. Carbamoyl phosphate <=> N-Carbamoyl-L-aspartate. Carbamoyl phosphate + L-Aspartate <=> Orthophosphate + N-Carbamoyl-L-aspartate (R01397, EC 2.1.3.2). Catalysed by carbamoyl-phosphate synthase / aspartate carbamoyltransferase / dihydroorotase: CAD.
3. N-Carbamoyl-L-aspartate <=> (S)-Dihydroorotate. (S)-Dihydroorotate + H2O <=> N-Carbamoyl-L-aspartate (R01993, EC 3.5.2.3). Catalysed by carbamoyl-phosphate synthase / aspartate carbamoyltransferase / dihydroorotase: CAD.
4. (S)-Dihydroorotate <=> Orotate. (S)-Dihydroorotate + Quinone <=> Orotate + Hydroquinone (R01868, EC 1.3.5.2). Catalysed by dihydroorotate dehydrogenase: DHODH (104839398).
5. Orotate + 5-Phospho-alpha-D-ribose 1-diphosphate <=> Orotidine 5'-phosphate. Orotidine 5'-phosphate + Diphosphate <=> Orotate + 5-Phospho-alpha-D-ribose 1-diphosphate (R01870, EC 2.4.2.10). Catalysed by uridine monophosphate synthetase: UMPS (104833342).
6. Orotidine 5'-phosphate <=> UMP. Orotidine 5'-phosphate <=> UMP + CO2 (R00965, EC 4.1.1.23). Catalysed by uridine monophosphate synthetase: UMPS.

## Reaction sequence 93 (genes listed for only part of it)
1. Propanoyl-CoA <=> Propenoyl-CoA. Electron-transferring flavoprotein + Propanoyl-CoA <=> Reduced electron-transferring flavoprotein + Propenoyl-CoA (R04432, EC 1.3.8.1). Catalysed by butyryl-CoA dehydrogenase: ACADS. Alternatively: Propanoyl-CoA + Oxygen <=> Propenoyl-CoA + Hydrogen peroxide (R12356, EC 1.3.3.6). Catalysed by acyl-CoA oxidase: ACOX1, ACOX3.
2. Propenoyl-CoA <=> 3-Hydroxypropionyl-CoA. 3-Hydroxypropionyl-CoA <=> Propenoyl-CoA + H2O (R03045, EC 4.2.1.17). Catalysed by enoyl-CoA hydratase: ECHS1; enoyl-CoA hydratase / 3-hydroxyacyl-CoA dehydrogenase / 3,2-trans-enoyl-CoA isomerase: EHHADH; enoyl-CoA hydratase / long-chain 3-hydroxyacyl-CoA dehydrogenase: HADHA.
3. 3-Hydroxypropionyl-CoA <=> 3-Hydroxypropanoate. 3-Hydroxypropanoate + CoA <=> 3-Hydroxypropionyl-CoA + H2O (R03158, EC 3.1.2.4). Catalysed by 3-hydroxyisobutyryl-CoA hydrolase: HIBCH (104829548).
4. 3-Hydroxypropanoate <=> 3-Oxopropanoate. Reaction R01608.
5. 3-Oxopropanoate <=> Acetyl-CoA. 3-Oxopropanoate + CoA + NAD+ <=> Acetyl-CoA + CO2 + NADH + H+ (R00705, EC 1.2.1.18, 1.2.1.27). Catalysed by malonate-semialdehyde dehydrogenase (acetylating) / methylmalonate-semialdehyde dehydrogenase: ALDH6A1 (104841797). Alternatively: 3-Oxopropanoate + CoA + NADP+ <=> Acetyl-CoA + CO2 + NADPH + H+ (R00706, EC 1.2.1.18). Catalysed by malonate-semialdehyde dehydrogenase (acetylating) / methylmalonate-semialdehyde dehydrogenase: ALDH6A1.

## Reaction sequence 94 (genes listed for only part of it)
1. Acetyl-CoA <=> Acetoacetyl-CoA. Reaction R00238 (ACAT1, ACAT2, ACAA2, HADHB, ACAA1), as in step 28 of reaction sequence 2.
2. Acetoacetyl-CoA + Acetyl-CoA <=> (S)-3-Hydroxy-3-methylglutaryl-CoA. (S)-3-Hydroxy-3-methylglutaryl-CoA + CoA <=> Acetyl-CoA + H2O + Acetoacetyl-CoA (R01978, EC 2.3.3.10). Catalysed by hydroxymethylglutaryl-CoA synthase: HMGCS2 (104840288), HMGCS1 (104843067).
3. (S)-3-Hydroxy-3-methylglutaryl-CoA <=> (R)-Mevalonate. (R)-Mevalonate + CoA + 2 NADP+ <=> (S)-3-Hydroxy-3-methylglutaryl-CoA + 2 NADPH + 2 H+ (R02082, EC 1.1.1.34). Catalysed by hydroxymethylglutaryl-CoA reductase (NADPH): HMGCR (104841274).
4. (R)-Mevalonate <=> (R)-5-Phosphomevalonate. ATP + (R)-Mevalonate <=> ADP + (R)-5-Phosphomevalonate (R02245, EC 2.7.1.36). Catalysed by mevalonate kinase: MVK (104840834).
5. (R)-5-Phosphomevalonate <=> (R)-5-Diphosphomevalonate. Reaction R03245.
6. (R)-5-Diphosphomevalonate <=> Isopentenyl diphosphate. ATP + (R)-5-Diphosphomevalonate <=> ADP + Orthophosphate + Isopentenyl diphosphate + CO2 (R01121, EC 4.1.1.33). Catalysed by diphosphomevalonate decarboxylase: MVD (104839342).
7. Isopentenyl diphosphate <=> Dimethylallyl diphosphate (R01123, EC 5.3.3.2). Catalysed by isopentenyl-diphosphate Delta-isomerase: IDI1 (104842896).

## Reaction sequence 95 (genes listed for only part of it)
1. L-Glutamyl-tRNA(Glu) <=> (S)-4-Amino-5-oxopentanoate. Reaction R04109.
2. (S)-4-Amino-5-oxopentanoate <=> 5-Aminolevulinate. Reaction R02272.
3. 5-Aminolevulinate <=> Porphobilinogen. Reaction R00036 (ALAD), as in step 2 of reaction sequence 14.
4. Porphobilinogen <=> Hydroxymethylbilane. Reaction R00084 (HMBS), as in step 3 of reaction sequence 14.
5. Hydroxymethylbilane <=> Uroporphyrinogen III. Reaction R03165 (UROS), as in step 4 of reaction sequence 14.
6. Uroporphyrinogen III <=> Coproporphyrinogen III. Reaction R03197 (UROD), as in step 5 of reaction sequence 14.
7. Coproporphyrinogen III <=> Coproporphyrin III. Coproporphyrinogen III + 3 Oxygen <=> Coproporphyrin III + 3 Hydrogen peroxide (R04178, EC 1.3.3.15). Catalysed by protoporphyrinogen/coproporphyrinogen III oxidase: PPOX.
8. Coproporphyrin III <=> Fe-coproporphyrin III. Fe-coproporphyrin III + 2 H+ <=> Coproporphyrin III + Fe2+ (R11329, EC 4.99.1.9). Catalysed by protoporphyrin/coproporphyrin ferrochelatase: FECH.
9. Fe-coproporphyrin III <=> Heme. Reaction R11522.

## Reaction sequence 96 (genes listed for only part of it)
1. [Protein]-L-serine + UDP-N-acetyl-D-galactosamine <=> Tn antigen. UDP-N-acetyl-D-galactosamine + [Protein]-L-serine <=> UDP + Tn antigen (R05907, EC 2.4.1.41). Catalysed by polypeptide N-acetylgalactosaminyltransferase: GALNT4 (104828273), GALNT2 (104828759), GALNT13 (104829041), GALNT5 (104829051), GALNT18 (104829586), GALNT3 (104831672), GALNT1 (104832099), GALNT6 (104832371), GALNTL6 (104833352), GALNT7 (104833414), GALNT16 (104835912), GALNT8 (104836719), GALNT14 (104838156), GALNT10 (104838925), GALNT9 (104840629), GALNT12 (104841731), GALNT15 (104843124), GALNT17 (104843144), GALNT11 (104843275).
2. Tn antigen <=> Thomsen-Friedenreich antigen. UDP-D-galactose + Tn antigen <=> UDP + Thomsen-Friedenreich antigen (R05908, EC 2.4.1.122). Catalysed by glycoprotein-N-acetylgalactosamine 3-beta-galactosyltransferase: C1GALT1 (104828034); C1GALT1-specific chaperone 1: C1GALT1C1 (104832676).
3. Thomsen-Friedenreich antigen <=> (Gal)1 (GalNAc)1 (GlcNAc)1 (Ser/Thr)1. UDP-N-acetyl-D-glucosamine + Thomsen-Friedenreich antigen <=> UDP + G00025 (R05912, EC 2.4.1.102). Catalysed by beta-1,3-galactosyl-O-glycosyl-glycoprotein beta-1,6-N-acetylglucosaminyltransferase: GCNT1 (104832439); N-acetylglucosaminyltransferase 3, mucin type: GCNT3 (104834704); beta-1,6-N-acetylglucosaminyltransferase 4: GCNT4 (104841272).
4. From the product of step 1: Tn antigen <=> (GalNAc)1 (GlcNAc)1 (Ser/Thr)1. Reaction R05909.
5. (GalNAc)1 (GlcNAc)1 (Ser/Thr)1 <=> (GalNAc)1 (GlcNAc)2 (Ser/Thr)1. UDP-N-acetyl-D-glucosamine + G00028 <=> UDP + G00029 (R05915, EC 2.4.1.148). Catalysed by N-acetylglucosaminyltransferase 3, mucin type: GCNT3.
6. From the product of step 1: Tn antigen <=> (GalNAc)1 (GlcNAc)1 (Ser/Thr)1. UDP-N-acetyl-D-glucosamine + Tn antigen <=> UDP + G00031 (R05910, EC 2.4.1.102). Catalysed by beta-1,3-galactosyl-O-glycosyl-glycoprotein beta-1,6-N-acetylglucosaminyltransferase: GCNT1.

## Reaction sequence 97 (genes listed for only part of it)
1. Pregnenolone <=> 17alpha-Hydroxypregnenolone. Reaction R03783 (104830098), as in step 1 of reaction sequence 20.
2. 17alpha-Hydroxypregnenolone <=> 17alpha-Hydroxyprogesterone. 17alpha-Hydroxypregnenolone + NAD+ <=> 17alpha-Hydroxyprogesterone + NADH + H+ (R03327, EC 1.1.1.145, 5.3.3.1). Catalysed by 3beta-hydroxy-Delta5-steroid dehydrogenase / steroid Delta-isomerase: 104831735.
3. 17alpha-Hydroxyprogesterone <=> 5alpha-Pregnan-17alpha-ol-3,20-dione. 5alpha-Pregnan-17alpha-ol-3,20-dione + NADP+ <=> 17alpha-Hydroxyprogesterone + NADPH + H+ (R13215, EC 1.3.1.22). Catalysed by 3-oxo-5-alpha-steroid 4-dehydrogenase 1: SRD5A1.
4. 5alpha-Pregnan-17alpha-ol-3,20-dione <=> 5alpha-Pregnane-3alpha,17alpha-diol-20-one. Reaction R13216 or R13217.
5. 5alpha-Pregnane-3alpha,17alpha-diol-20-one <=> Androsterone. 5alpha-Pregnane-3alpha,17alpha-diol-20-one + [Reduced NADPH---hemoprotein reductase] + Oxygen <=> Androsterone + Acetate + [Oxidized NADPH---hemoprotein reductase] + H2O (R13218, EC 1.14.14.32). Catalysed by steroid 17alpha-monooxygenase / 17alpha-hydroxyprogesterone deacetylase: 104830098.
6. Androsterone <=> Androstan-3alpha,17beta-diol. Reaction R13039 or R13219.
7. Androstan-3alpha,17beta-diol <=> Dihydrotestosterone. Androstan-3alpha,17beta-diol + NAD+ <=> Dihydrotestosterone + NADH + H+ (R04330, EC 1.1.1.-). Catalysed by 11-cis-retinol dehydrogenase / 3alpha-hydroxysteroid dehydrogenase: RDH5 (104830291); retinol dehydrogenase / 3alpha-hydroxysteroid dehydrogenase: DHRS9 (104831553).

## Reaction sequence 98 (genes listed for only part of it)
1. Betaine <=> N,N-Dimethylglycine. Reaction R13016.
2. N,N-Dimethylglycine <=> Sarcosine. Reaction R01565 (DMGDH), as in step 2 of reaction sequence 68.
3. Sarcosine <=> Glycine. Sarcosine + H2O + Oxygen <=> Glycine + Formaldehyde + Hydrogen peroxide (R00610, EC 1.5.3.1). Catalysed by sarcosine oxidase / L-pipecolate oxidase: PIPOX (104835597).
4. Glycine <=> L-Serine. Reaction R00945 (SHMT2, SHMT1), as in step 1 of reaction sequence 28.
5. L-Serine <=> Pyruvate. L-Serine <=> Pyruvate + Ammonia (R00220, EC 4.3.1.17, 4.3.1.19). Catalysed by threonine dehydratase: 104831989; L-serine/L-threonine ammonia-lyase: SDSL (104835978).

## Reaction sequence 99 (genes listed for only part of it)
1. Progesterone <=> 17alpha-Hydroxyprogesterone. Progesterone + [Reduced NADPH---hemoprotein reductase] + Oxygen <=> 17alpha-Hydroxyprogesterone + [Oxidized NADPH---hemoprotein reductase] + H2O (R02211, EC 1.14.14.19). Catalysed by steroid 17alpha-monooxygenase / 17alpha-hydroxyprogesterone deacetylase: 104830098.
2. 17alpha-Hydroxyprogesterone <=> 11-Deoxycortisol. Reaction R03326.
3. 11-Deoxycortisol <=> Cortisol. Reaction R02843.
4. Cortisol <=> Cortisone. Cortisol + NAD+ <=> Cortisone + NADH + H+ (R02834, EC 1.1.1.-). Catalysed by corticosteroid 11-beta-dehydrogenase isozyme 2: HSD11B2 (104842688). Alternatively: Cortisol + NADP+ <=> Cortisone + NADPH + H+ (R02836, EC 1.1.1.146). Catalysed by corticosteroid 11-beta-dehydrogenase isozyme 1: HSD11B1L (104829061), 104839469.

## Reaction sequence 100 (genes listed for only part of it)
1. [Protein]-L-serine <=> (Xyl)1 (Ser)1. UDP-D-xylose + [Protein]-L-serine <=> UDP + G00154 (R05925, EC 2.4.2.26). Catalysed by protein xylosyltransferase: XYLT1 (104833682), XYLT2 (104839257).
2. (Xyl)1 (Ser)1 <=> (Gal)1 (Xyl)1 (Ser)1. UDP-D-galactose + G00154 <=> UDP + G00155 (R05926, EC 2.4.1.133). Catalysed by xylosylprotein 4-beta-galactosyltransferase: B4GALT7 (104839113).
3. (Gal)1 (Xyl)1 (Ser)1 <=> (Gal)2 (Xyl)1 (Ser)1. UDP-D-galactose + G00155 <=> UDP + G00156 (R05927, EC 2.4.1.134). Catalysed by galactosylxylosylprotein 3-beta-galactosyltransferase: B3GALT6 (104837931).
4. (Gal)2 (Xyl)1 (Ser)1 <=> (Gal)2 (GlcA)1 (Xyl)1 (Ser)1. Reaction R05928.

## Reaction sequence 101 (genes listed for only part of it)
1. Glycine + Lipoylprotein <=> [Protein]-S8-aminomethyldihydrolipoyllysine + CO2 (R03425, EC 1.4.4.2). Catalysed by glycine cleavage system P protein (glycine dehydrogenase): GLDC.
2. [Protein]-S8-aminomethyldihydrolipoyllysine + Tetrahydrofolate <=> Dihydrolipoylprotein + 5,10-Methylenetetrahydrofolate + Ammonia (R04125, EC 2.1.2.10). Catalysed by glycine cleavage system T protein (aminomethyltransferase): AMT.
3. Dihydrolipoylprotein <=> Lipoylprotein. Reaction R03815.
4. From the substrate of step 2: Glycine + Tetrahydrofolate <=> Ammonia + 5,10-Methylenetetrahydrofolate. Reaction R01221 (GLDC, AMT, GCSH), as in step 10 of reaction sequence 86.

## Reaction sequence 102 (genes listed for only part of it)
1. Octanoyl-[acp] <=> [Lipoyl-carrier protein E2]-N6-octanoyl-L-lysine. Octanoyl-[acp] + Lipoyl-carrier protein E2 <=> [Lipoyl-carrier protein E2]-N6-octanoyl-L-lysine + Acyl-carrier protein (R12427, EC 2.3.1.181). Catalysed by lipoyltransferase 1: LIPT1 (104836939).
2. [Lipoyl-carrier protein E2]-N6-octanoyl-L-lysine <=> Enzyme N6-(dihydrolipoyl)lysine. [Lipoyl-carrier protein E2]-N6-octanoyl-L-lysine + [Fe-S] cluster scaffold protein carrying a [4Fe-4S]2+ cluster + 2 S-Adenosyl-L-methionine + 2 Reduced [2Fe-2S] ferredoxin + 8 H+ <=> Enzyme N6-(dihydrolipoyl)lysine + [Fe-S] cluster scaffold protein + 2 Hydrogen sulfide + 4 Fe2+ + 2 L-Methionine + 2 5'-Deoxyadenosine + 2 Oxidized [2Fe-2S] ferredoxin (R12423, EC 2.8.1.8). Catalysed by lipoyl synthase: LIAS (104836147).
3. From the substrate of step 1: Octanoyl-[acp] <=> [Glycine cleavage system H]-N6-octanoyl-L-lysine. Reaction R12428.
4. [Glycine cleavage system H]-N6-octanoyl-L-lysine <=> Dihydrolipoylprotein. [Glycine cleavage system H]-N6-octanoyl-L-lysine + [Fe-S] cluster scaffold protein carrying a [4Fe-4S]2+ cluster + 2 S-Adenosyl-L-methionine + 2 Reduced [2Fe-2S] ferredoxin + 8 H+ <=> Dihydrolipoylprotein + [Fe-S] cluster scaffold protein + 2 Hydrogen sulfide + 4 Fe2+ + 2 L-Methionine + 2 5'-Deoxyadenosine + 2 Oxidized [2Fe-2S] ferredoxin (R12424, EC 2.8.1.8). Catalysed by lipoyl synthase: LIAS.

## Reaction sequence 103
1. L-Glutamate <=> gamma-L-Glutamyl-L-cysteine. ATP + L-Glutamate + L-Cysteine <=> ADP + Orthophosphate + gamma-L-Glutamyl-L-cysteine (R00894, EC 6.3.2.2). Catalysed by glutamate---cysteine ligase catalytic subunit: GCLC (104827826).
2. gamma-L-Glutamyl-L-cysteine <=> Glutathione. ATP + gamma-L-Glutamyl-L-cysteine + Glycine <=> ADP + Orthophosphate + Glutathione (R00497, EC 6.3.2.3). Catalysed by glutathione synthase: GSS (104842005).

## Reaction sequence 104 (genes listed for only part of it)
1. Cholic acid <=> Choloyl-CoA. Reaction R02794.
2. Choloyl-CoA <=> Taurocholate. Choloyl-CoA + Taurine <=> CoA + Taurocholate (R03720, EC 2.3.1.65). Catalysed by bile acid-CoA:amino acid N-acyltransferase: BAAT.
3. From the product of step 1: Choloyl-CoA <=> Glycocholate. Choloyl-CoA + Glycine <=> CoA + Glycocholate (R03718, EC 2.3.1.65). Catalysed by bile acid-CoA:amino acid N-acyltransferase: BAAT.

## Reaction sequence 105 (genes listed for only part of it)
1. Phosphatidate <=> CDP-diacylglycerol. CTP + Phosphatidate <=> Diphosphate + CDP-diacylglycerol (R01799, EC 2.7.7.41). Catalysed by phosphatidate cytidylyltransferase: CDS2 (104829020), CDS1 (104837335).
2. CDP-diacylglycerol <=> Phosphatidylserine. Reaction R01800.
3. Phosphatidylserine <=> Phosphatidylethanolamine. Phosphatidylserine <=> Phosphatidylethanolamine + CO2 (R02055, EC 4.1.1.65). Catalysed by phosphatidylserine decarboxylase: PISD (104836360).

## Further reactions
Obtusifoliol <=> 4alpha-Methyl-5alpha-ergosta-8,14,24(28)-trien-3beta-ol. Obtusifoliol + 3 [Reduced NADPH---hemoprotein reductase] + 3 Oxygen <=> 4alpha-Methyl-5alpha-ergosta-8,14,24(28)-trien-3beta-ol + Formate + 3 [Oxidized NADPH---hemoprotein reductase] + 4 H2O (R05731, EC 1.14.14.154). Catalysed by sterol 14alpha-demethylase: 104835138.
4alpha-Methylfecosterol <=> 24-Methylenelophenol (R07484, EC 5.3.3.5). Catalysed by cholestenol Delta-isomerase: 104839634.
Delta7-Avenasterol <=> 5-Dehydroavenasterol. Delta7-Avenasterol + 2 Ferrocytochrome b5 + Oxygen + 2 H+ <=> 5-Dehydroavenasterol + 2 Ferricytochrome b5 + 2 H2O (R07486, EC 1.14.19.20). Catalysed by Delta7-sterol 5-desaturase: SC5D.
5-Dehydroavenasterol <=> Isofucosterol (R07487, EC 1.3.1.21). Catalysed by 7-dehydrocholesterol reductase: DHCR7.
Isofucosterol <=> beta-Sitosterol. Isofucosterol + NADPH + H+ <=> beta-Sitosterol + NADP+ (R07488, EC 1.3.1.-). Catalysed by Delta24-sterol reductase: DHCR24.
Episterol <=> 5-Dehydroepisterol. Episterol + 2 Ferrocytochrome b5 + Oxygen + 2 H+ <=> 5-Dehydroepisterol + 2 Ferricytochrome b5 + 2 H2O (R07491, EC 1.14.19.20). Catalysed by Delta7-sterol 5-desaturase: SC5D.
5-Dehydroepisterol <=> 24-Methylenecholesterol (R07492, EC 1.3.1.21). Catalysed by 7-dehydrocholesterol reductase: DHCR7.
24-Methylenecholesterol <=> Campesterol. 24-Methylenecholesterol + NADPH + H+ <=> Campesterol + NADP+ (R07493, EC 1.3.1.-). Catalysed by Delta24-sterol reductase: DHCR24.
(3S)-Citramalyl-CoA <=> Acetyl-CoA + Pyruvate (R00237, EC 4.1.3.25). Catalysed by (S)-citramalyl-CoA lyase: CLYBL (104838555).
OPC8-CoA <=> trans-2-Enoyl-OPC8-CoA. OPC8-CoA + FAD <=> trans-2-Enoyl-OPC8-CoA + FADH2 (R07888, EC 1.3.3.6). Catalysed by acyl-CoA oxidase: ACOX1, ACOX3.
3-Oxo-OPC8-CoA <=> OPC6-CoA. OPC6-CoA + Acetyl-CoA <=> CoA + 3-Oxo-OPC8-CoA (R07891, EC 2.3.1.16). Catalysed by acetyl-CoA acyltransferase 1: ACAA1.
OPC6-CoA <=> trans-2-Enoyl-OPC6-CoA. OPC6-CoA + FAD <=> trans-2-Enoyl-OPC6-CoA + FADH2 (R07892, EC 1.3.3.6). Catalysed by acyl-CoA oxidase: ACOX1, ACOX3.
3-Oxo-OPC6-CoA <=> OPC4-CoA. OPC4-CoA + Acetyl-CoA <=> CoA + 3-Oxo-OPC6-CoA (R07895, EC 2.3.1.16). Catalysed by acetyl-CoA acyltransferase 1: ACAA1.
OPC4-CoA <=> trans-2-Enoyl-OPC4-CoA. OPC4-CoA + FAD <=> trans-2-Enoyl-OPC4-CoA + FADH2 (R07896, EC 1.3.3.6). Catalysed by acyl-CoA oxidase: ACOX1, ACOX3.
3-Oxo-OPC4-CoA <=> (+)-7-Isojasmonic acid CoA. (+)-7-Isojasmonic acid CoA + Acetyl-CoA <=> CoA + 3-Oxo-OPC4-CoA (R07899, EC 2.3.1.16). Catalysed by acetyl-CoA acyltransferase 1: ACAA1.
Pyruvate <=> Oxaloacetate. ATP + Pyruvate + HCO3- <=> ADP + Orthophosphate + Oxaloacetate (R00344, EC 6.4.1.1). Catalysed by pyruvate carboxylase: PC (104834090).
Citrate <=> Acetyl-CoA. ATP + Citrate + CoA <=> ADP + Orthophosphate + Acetyl-CoA + Oxaloacetate (R00352, EC 2.3.3.8). Catalysed by ATP citrate (pro-S)-lyase: ACLY (104842931).
(2S)-Ethylmalonyl-CoA <=> (2R)-Ethylmalonyl-CoA (R09979, EC 5.1.99.1). Catalysed by methylmalonyl-CoA/ethylmalonyl-CoA epimerase: MCEE.
2-Oxoglutarate <=> L-Glutamate. L-Glutamate + NADP+ + H2O <=> 2-Oxoglutarate + Ammonia + NADPH + H+ (R00248, EC 1.4.1.3). Catalysed by glutamate dehydrogenase (NAD(P)+): GLUD1 (104832005), 104839101.
D-Erythrose 4-phosphate + Glycerone phosphate <=> Sedoheptulose 1,7-bisphosphate. Sedoheptulose 1,7-bisphosphate <=> Glycerone phosphate + D-Erythrose 4-phosphate (R01829, EC 4.1.2.13). Catalysed by fructose-bisphosphate aldolase, class I: ALDOB, 104835061, ALDOC.
3-Methyl-2-oxobutanoic acid <=> L-Valine. L-Valine + 2-Oxoglutarate <=> 3-Methyl-2-oxobutanoic acid + L-Glutamate (R01214, EC 2.6.1.42). Catalysed by branched-chain amino acid aminotransferase: BCAT1.
(S)-3-Methyl-2-oxopentanoic acid <=> L-Isoleucine. L-Isoleucine + 2-Oxoglutarate <=> (S)-3-Methyl-2-oxopentanoic acid + L-Glutamate (R02199, EC 2.6.1.42). Catalysed by branched-chain amino acid aminotransferase: BCAT1.
D-Glycerate <=> 2-Phospho-D-glycerate. D-Glycerate + ATP <=> 2-Phospho-D-glycerate + ADP (R08572, EC 2.7.1.165). Catalysed by glycerate 2-kinase: GLYCTK (104835147).
L-Glutamate <=> L-Glutamyl-tRNA(Glu). tRNA(Glu) + L-Glutamate + ATP <=> L-Glutamyl-tRNA(Glu) + Diphosphate + AMP (R05578, EC 6.1.1.17). Catalysed by glutamyl-tRNA synthetase: EARS2 (104833749); bifunctional glutamyl/prolyl-tRNA synthetase: EPRS1 (104828467).
Malonyl-[acp] methyl ester <=> 3-Ketoglutaryl-[acp] methyl ester. Malonyl-[acp] methyl ester + Malonyl-[acyl-carrier protein] <=> 3-Ketoglutaryl-[acp] methyl ester + CO2 + Acyl-carrier protein (R10115, EC 2.3.1.179). Catalysed by 3-oxoacyl-[acyl-carrier-protein] synthase II: OXSM.
Glutaryl-[acp] methyl ester <=> 3-Ketopimeloyl-[acp] methyl ester. Glutaryl-[acp] methyl ester + Malonyl-[acyl-carrier protein] <=> 3-Ketopimeloyl-[acp] methyl ester + CO2 + Acyl-carrier protein (R10119, EC 2.3.1.179). Catalysed by 3-oxoacyl-[acyl-carrier-protein] synthase II: OXSM.
alpha-D-Sedoheptulopyranose 7-phosphate <=> 2-epi-5-epi-Valiolone. alpha-D-Sedoheptulopyranose 7-phosphate <=> 2-epi-5-epi-Valiolone + Orthophosphate (R10937, EC 4.2.3.152). Catalysed by 2-epi-5-epi-valiolone synthase: 104835331.
Uridine <=> alpha-D-Ribose 1-phosphate. Uridine + Orthophosphate <=> Uracil + alpha-D-Ribose 1-phosphate (R01876, EC 2.4.2.3). Catalysed by uridine phosphorylase: UPP2 (104829049), UPP1 (104835849).
Riboflavin <=> FMN. ATP + Riboflavin <=> ADP + FMN (R00549, EC 2.7.1.26). Catalysed by riboflavin kinase: RFK (104832494), 104832501.
FMN <=> FAD. ATP + FMN <=> Diphosphate + FAD (R00161, EC 2.7.7.2). Catalysed by FAD synthetase: FLAD1 (104829723).
5-Methoxy-2-methyl-3-(all-trans-polyprenyl)benzene-1,4-diol <=> 3-Demethylubiquinol. 5-Methoxy-2-methyl-3-(all-trans-polyprenyl)benzene-1,4-diol + Reduced acceptor + Oxygen <=> 3-Demethylubiquinol + Acceptor + H2O (R12067, EC 1.14.99.60). Catalysed by 3-demethoxyubiquinol 3-hydroxylase: COQ7.
L-Cystathionine <=> L-Homocysteine. L-Cystathionine + H2O <=> L-Homocysteine + Ammonia + Pyruvate (R01286, EC 4.4.1.13). Catalysed by kynurenine---oxoglutarate transaminase / cysteine-S-conjugate beta-lyase / glutamine---phenylpyruvate transaminase: KYAT1 (104833929), KYAT3 (104841135).
L-Homocysteine <=> L-Methionine. 5-Methyltetrahydrofolate + L-Homocysteine <=> Tetrahydrofolate + L-Methionine (R00946, EC 2.1.1.13). Catalysed by 5-methyltetrahydrofolate--homocysteine methyltransferase: MTR (104828726).
Cob(II)yrinate a,c diamide <=> Adenosyl cobyrinate a,c diamide. 2 ATP + 2 Cob(II)yrinate a,c diamide + [Reduced NADPH---hemoprotein reductase] <=> 2 Triphosphate + 2 Adenosyl cobyrinate a,c diamide + [Oxidized NADPH---hemoprotein reductase] (R12184, EC 2.5.1.17). Catalysed by cob(I)alamin adenosyltransferase: MMAB (104840950).
5-Carboxy-2-pentenoyl-CoA <=> (3S)-3-Hydroxyadipyl-CoA. 5-Carboxy-2-pentenoyl-CoA + H2O <=> (3S)-3-Hydroxyadipyl-CoA (R06942, EC 4.2.1.17). Catalysed by enoyl-CoA hydratase: ECHS1; enoyl-CoA hydratase / 3-hydroxyacyl-CoA dehydrogenase / 3,2-trans-enoyl-CoA isomerase: EHHADH; enoyl-CoA hydratase / long-chain 3-hydroxyacyl-CoA dehydrogenase: HADHA.
(3S)-3-Hydroxyadipyl-CoA <=> 3-Oxoadipyl-CoA. (3S)-3-Hydroxyadipyl-CoA + NAD+ <=> 3-Oxoadipyl-CoA + NADH + H+ (R06941, EC 1.1.1.35). Catalysed by 3-hydroxyacyl-CoA dehydrogenase: HADH; enoyl-CoA hydratase / 3-hydroxyacyl-CoA dehydrogenase / 3,2-trans-enoyl-CoA isomerase: EHHADH.
D-Fructose 6-phosphate <=> D-Mannose 6-phosphate. D-Mannose 6-phosphate <=> D-Fructose 6-phosphate (R00772, EC 5.3.1.8). Catalysed by mannose-6-phosphate isomerase: MPI (104834385).
Oxaloacetate <=> L-Aspartate. L-Aspartate + 2-Oxoglutarate <=> Oxaloacetate + L-Glutamate (R00355, EC 2.6.1.1). Catalysed by aspartate aminotransferase, cytoplasmic: GOT1; aspartate aminotransferase, mitochondrial: GOT2.
Pyruvate <=> L-Alanine. L-Alanine + 2-Oxoglutarate <=> Pyruvate + L-Glutamate (R00258, EC 2.6.1.2). Catalysed by alanine transaminase: 104832919, GPT2 (104842595).
(R)-4'-Phosphopantothenoyl-L-cysteine <=> Pantetheine 4'-phosphate. (R)-4'-Phosphopantothenoyl-L-cysteine <=> Pantetheine 4'-phosphate + CO2 (R03269, EC 4.1.1.36). Catalysed by phosphopantothenoylcysteine decarboxylase: PPCDC (104834390).
Pantetheine 4'-phosphate <=> Dephospho-CoA. ATP + Pantetheine 4'-phosphate <=> Diphosphate + Dephospho-CoA (R03035, EC 2.7.7.3). Catalysed by phosphopantetheine adenylyltransferase / dephospho-CoA kinase: COASY (104842948).

Name of this pathway: Metabolic pathways - Haliaeetus leucocephalus (bald eagle)
KEGG pathway hle01100
